One subsystem of EMBL GEMs Treponema succinifaciens DSM 2489, a genome-scale metabolic model of Treponema succinifaciens DSM 2489: 3 reactions and 1 gene.
The model file names no subsystems; reactions are grouped by the subsystem or pathway that their identifiers have in BiGG, VMH, KEGG or MetaCyc, so a group may be only a fragment of its pathway.

reaction | equation | compartment | EC | gene rule | PMID
L-2,3,4,5-tetrahydrodipicolinate N2-acetyltransferase | Acetyl-CoA + H2O + 2,3,4,5-Tetrahydrodipicolinate -> CoA + N-Acetyl-L-2-amino-6-oxopimelate | cytosol | 2.3.1.89 | - | -
E N-acetyl-L,L-diaminopimelate aminotransferase | L-Glutamate + N-Acetyl-L-2-amino-6-oxopimelate <-> 2-Oxoglutarate + N6-Acetyl-LL-2,6-diaminoheptanedioate | cytosol | 2.6.1.- | TRESU_RS04895 | -
N-acetyl-L,L-diaminopimelate deacetylase | H2O + N6-Acetyl-LL-2,6-diaminoheptanedioate <-> LL-2,6-Diaminoheptanedioate + Acetate | cytosol | 3.5.1.47 | - | -

Subsystem: Lysine biosynthesis